Folate metabolism in Vibrio mimicus MB-451
Subsystem of AGORA 1.03 Vibrio mimicus MB-451, a genome-scale metabolic model of Vibrio mimicus MB-451. It holds 29 reactions and 22 genes.

- chorismate + L-glutamine -> 4-amino-4-deoxychorismate + L-glutamate(1-) in the cytosol. 4-amino-4-deoxychorismate synthase (EC 2.6.1.85), encoded by 675806.3.peg.129 or 675806.3.peg.1374.
- 4-amino-4-deoxychorismate -> 4-Aminobenzoate + H+ + pyruvate in the cytosol. 4-aminobenzoate synthase (EC 4.1.3.38), encoded by 675806.3.peg.129 or 675806.3.peg.1374.
- 2-Amino-4-hydroxy-6-hydroxymethyl-7,8-dihydropteridine + 4-Aminobenzoate -> Dihydropteroate + H2O in the cytosol. dihydropteroate synthase, encoded by g.2920.peg.1727.
- ATP + Dihydropteroate + L-glutamate(1-) -> ADP + 7,8-Dihydrofolate + H+ + phosphate in the cytosol. dihydrofolate synthase (EC 6.3.2.12, 6.3.2.17), encoded by 675806.3.peg.1713.
- 7,8-Dihydrofolate + NADP+ <-> Folate + NADPH in the cytosol. dihydrofolate reductase, encoded by g.2920.peg.1478.
- 7,8-Dihydrofolate + H+ + NADPH <-> NADP+ + 5,6,7,8-Tetrahydrofolate in the cytosol. Dihydrofolate Reductase (EC 1.5.1.3), encoded by 675806.3.peg.2186.
- ATP + 4 L-glutamate(1-) + 5,6,7,8-Tetrahydrofolate -> pentaglutamyl folate (THF) + ADP + 3 H2O + H+ + phosphate in the cytosol. Folylpolyglutamate Synthetase, encoded by 675806.3.peg.1713.
- ATP + L-glutamate(1-) + 5,6,7,8-Tetrahydrofolate -> ADP + H+ + phosphate + Tetrahydrofolyl-[Glu](2) in the cytosol. TetrahydrofolateL-glutamate gamma-ligase (ADP-forming) (EC 6.3.2.17), encoded by g.2920.peg.917 and g.2920.peg.917.
- ATP + Formate + 5,6,7,8-Tetrahydrofolate -> 10-Formyltetrahydrofolate + ADP + phosphate in the cytosol. Formate-Tetrahydrofolate Ligase, encoded by g.2920.peg.2591.
- 10-Formyltetrahydrofolate + ATP + 4 L-glutamate(1-) -> 10-formyltetrahydrofolate-[Glu](5) + ADP + 3 H2O + H+ + phosphate in the cytosol. Folylpolyglutamate Synthetase (10Fthf), encoded by g.2920.peg.917 and g.2920.peg.917.
- 10-Formyltetrahydrofolate + H2O -> Formate + H+ + 5,6,7,8-Tetrahydrofolate in the cytosol. formyltetrahydrofolate deformylase (EC 3.5.1.10), encoded by g.2920.peg.3281.
- 5-Formiminotetrahydrofolate + L-glutamate(1-) <-> N-Formimidoyl-L-glutamate + H+ + 5,6,7,8-Tetrahydrofolate in the cytosol. Glutamate formiminotransferase (EC 2.1.2.5) @ Glutamate formyltransferase, encoded by g.2920.peg.1016.
- Glycine + NAD+ + 5,6,7,8-Tetrahydrofolate -> CO2 + 5,10-Methylenetetrahydrofolate + NADH + Ammonium in the cytosol. Glycine Cleavage System (EC 1.4.4.2, 1.8.1.4, 2.1.2.10), encoded by g.2920.peg.3797.
- 5-Methyltetrahydrofolate + NADP+ <-> 2 H+ + 5,10-Methylenetetrahydrofolate + NADPH in the cytosol. methylenetetrahydrofolate reductase NADPH2, encoded by g.2920.peg.3537.
- 5,10-Methylenetetrahydrofolate + NADP+ <-> 5,10-Methenyltetrahydrofolate + NADPH in the cytosol. Methylenetetrahydrofolate Dehydrogenase (NADP) (EC 1.5.1.5), encoded by g.2920.peg.3387 and g.2920.peg.3387.
- 5-formyltetrahydrofolate(2-) + H+ <-> H2O + 5,10-Methenyltetrahydrofolate in the cytosol. aminomethyltransferase, encoded by g.2920.peg.3797.
- H2O + 5,10-Methenyltetrahydrofolate <-> 10-Formyltetrahydrofolate + H+ in the cytosol. Methenyltetrahydrofolate Cyclohydrolase (EC 1.5.1.15, 3.5.4.9), encoded by g.2920.peg.2591 or (g.2920.peg.3387 and g.2920.peg.3387).
- 5-Methyltetrahydrofolate + NAD+ <-> 2 H+ + 5,10-Methylenetetrahydrofolate + NADH in the cytosol. 5-Methyltetrahydrofolate:NAD+ Oxidoreductase / Ec:1.5.1.20, encoded by g.2920.peg.3537.
- 4-Aminobenzoate + 6-hydroxymethyl-dihydropterin pyrophosphate -> Dihydropteroate + Diphosphate in the cytosol. dihydropteroate synthase (EC 2.5.1.15), encoded by 675806.3.peg.2009.
- 2-Amino-4-hydroxy-6-hydroxymethyl-7,8-dihydropteridine diphosphate + 4-Aminobenzoate -> Dihydropteroate + Diphosphate in the cytosol. dihydropteroate synthase (EC 2.5.1.15), encoded by g.2920.peg.1727.
- Dihydroneopterin -> 2-Amino-4-hydroxy-6-hydroxymethyl-7,8-dihydropteridine + glycolaldehyde in the cytosol. dihydroneopterin aldolase, encoded by g.2920.peg.1688.
- 2-Amino-4-hydroxy-6-hydroxymethyl-7,8-dihydropteridine + ATP -> 2-Amino-4-hydroxy-6-hydroxymethyl-7,8-dihydropteridine diphosphate + AMP + H+ in the cytosol. 2-amino-4-hydroxy-6-hydroxymethyldihydropteridine diphosphokinase, encoded by g.2920.peg.1923 or g.2920.peg.1967.
- Dihydroneopterin -> 6-hydroxymethyl dihydropterin + glycolaldehyde in the cytosol. dihydroneopterin aldolase, encoded by 675806.3.peg.2113.
- 6-hydroxymethyl dihydropterin + ATP -> 6-hydroxymethyl-dihydropterin pyrophosphate + AMP + H+ in the cytosol. 6-hydroxymethyl-dihydropterin pyrophosphokinase (EC 2.7.6.3), encoded by 675806.3.peg.2050 or 675806.3.peg.2112.
- 5-formyltetrahydrofolate(2-) + ATP -> ADP + 5,10-Methenyltetrahydrofolate + phosphate in the cytosol. 5-Formethyltetrahydrofolate Cyclo-Ligase (EC 6.3.3.2), encoded by g.2920.peg.1473.
- GTP + H2O -> Formamidopyrimidine nucleoside triphosphate in the cytosol. GTP 7, 8-8, 9-Dihydrolase (EC 3.5.4.16), encoded by g.2920.peg.2311.
- Formamidopyrimidine nucleoside triphosphate + H2O -> 2,5-Diaminopyrimidine nucleoside triphosphate + Formate + H+ in the cytosol. Formamidopyrimidine Nucleoside Triphosphate 7, 8-8, 9-Dihydrolase (EC 3.5.4.16), encoded by g.2920.peg.2311.
- 2,5-Diaminopyrimidine nucleoside triphosphate -> 2,5-Diamino-6-(5-triphosphoryl-3,4-trihydroxy-2-oxopentyl)- amino-4-oxopyrimidine in the cytosol. GTP 7, 8-8, 9-Dihydrolase (EC 3.5.4.16), encoded by g.2920.peg.2311.
- 7,8-dihydroneopterin 3-triphosphate(4-) + H2O -> 2,5-Diamino-6-(5-triphosphoryl-3,4-trihydroxy-2-oxopentyl)- amino-4-oxopyrimidine in the cytosol. 2-Amino-4-Hydroxy-6- (Erythro-1, 2, 3-Trihydroxypropyl) Dihydropteridine Triphosphate 7, 8-8, 9-Dihydrolase (EC 3.5.4.16), encoded by g.2920.peg.2311.